Treponema_bryantii_NK4A124_[TrebryNK4A124_FD] (thh32/MiMiC2): EXC-STARCH-N27
Organism: Treponema bryantii NK4A124
3 reactions and 16 genes.

1. ATP phosphohydrolase (protein-secreting) (rxn00062_c0), EC 7.5.2.1, 3.6.3.19
   H2O + ATP => H+ + ADP + Phosphate  (cytosol)
   Genes: ((scaffold00002_278084_279820 or scaffold00003_153300_151831) and scaffold00002_279864_281222) or scaffold00001_393194_391491 or scaffold00001_391092_389647 or scaffold00002_246952_248805 or scaffold00002_245375_246880 or scaffold00005_219759_220826 or scaffold00008_65425_64715 or scaffold00009_111568_110582 or scaffold00010_110641_108923 or scaffold00012_63848_62382 or scaffold00012_84084_85670 or scaffold00014_27443_28609 or scaffold00017_38613_40073 or scaffold00017_36362_38191

2. Maltose-ABC transport (rxn05170_c0), EC 7.5.2.1, 3.6.3.19
   H2O [cytosol] + ATP [cytosol] + Maltose [extracellular space] => H+ [cytosol] + ADP [cytosol] + Phosphate [cytosol] + Maltose [cytosol]
   Genes: scaffold00005_219759_220826 or scaffold00008_65425_64715 or scaffold00009_111568_110582 or scaffold00014_27443_28609

3. ATP phosphohydrolase (disaccharide-importing) (rxn05608_c0), EC 7.5.2.1, 3.6.3.19
   H2O [cytosol] + ATP [cytosol] + Amylotriose [extracellular space] => H+ [cytosol] + ADP [cytosol] + Phosphate [cytosol] + Amylotriose [cytosol]
   Genes: scaffold00005_219759_220826 or scaffold00008_65425_64715 or scaffold00009_111568_110582 or scaffold00014_27443_28609